Fatty acid oxidation in Homo sapiens (part 3 of 3)
Subsystem of Generic genome-scale metabolic model of Homo sapiens (saracardoso/Metabolic_Models), a genome-scale metabolic model of Homo sapiens. It holds 524 reactions and 69 genes.

353. RE3104 (RE3104R), EC 3.3.2.9
   H+ + NADPH + trans-2-cis,cis,cis-8,11,14-eicosatetraenoyl-CoA <=> dihomo-gamma-linolenoyl-CoA + NADP+  (endoplasmic reticulum)
   Genes: ELOVL1
   Evidence: PMID 10970790

354. RE3165R
   dihomo-gamma-linolenoyl-CoA + H+ + malonyl-CoA => CO2 + CoA + 3-oxo-docosa-cis,cis,cis-10,13,16-trienoyl-CoA  (endoplasmic reticulum)
   Genes: ELOVL5 or ELOVL1 or ELOVL6 or ELOVL2
   Evidence: PMID 10970790

355. RE3166R, EC 6.2.1.3
   H+ + NADPH + 3-oxo-docosa-cis,cis,cis-10,13,16-trienoyl-CoA <=> NADP+ + 3(S)-hydroxy-10,13,16-all-cis-docosatrienoyl-CoA  (endoplasmic reticulum)
   Genes: ELOVL1
   Evidence: PMID 10970790

356. RE3167R, EC 1.3.1.70
   3(S)-hydroxy-10,13,16-all-cis-docosatrienoyl-CoA <=> H2O + trans,cis,cis,cis-2,10,13,16-docosatetraenoyl-CoA  (endoplasmic reticulum)
   Genes: ELOVL1
   Evidence: PMID 10970790

357. RE3168R, EC 2.3.1.16
   H+ + NADPH + trans,cis,cis,cis-2,10,13,16-docosatetraenoyl-CoA <=> 10,13,16-docosatrienoyl-CoA + NADP+  (endoplasmic reticulum)
   Genes: ELOVL1
   Evidence: PMID 10970790

358. RE3110R, EC 3.3.2.9
   (6Z,9Z,12Z,15Z)-octadecatetraenoyl-CoA + H+ + malonyl-CoA => CO2 + CoA + 3-keto-eicosa-8,11,14,17-all-cis-tetraenoyl-CoA  (endoplasmic reticulum)
   Genes: ELOVL5 or ELOVL1 or ELOVL6 or ELOVL2
   Evidence: PMID 10970790

359. RE3112R, EC 3.1.3.59
   H+ + NADPH + 3-keto-eicosa-8,11,14,17-all-cis-tetraenoyl-CoA <=> NADP+ + 3(S)-hydroxy-all-cis-8,11,14,17-eicosatetraenoyl-CoA  (endoplasmic reticulum)
   Genes: ELOVL1
   Evidence: PMID 10970790

360. RE3113R
   3(S)-hydroxy-all-cis-8,11,14,17-eicosatetraenoyl-CoA <=> H2O + eicosa-(2E,8Z,11Z,14Z,17Z)-pentaenoyl-CoA  (endoplasmic reticulum)
   Genes: ELOVL1
   Evidence: PMID 10970790

361. RE3106R
   H+ + NADPH + eicosa-(2E,8Z,11Z,14Z,17Z)-pentaenoyl-CoA <=> (8Z,11Z,14Z,17Z)-eicosatetraenoyl-CoA + NADP+  (endoplasmic reticulum)
   Genes: ELOVL1
   Evidence: PMID 10970790

362. RE3170R
   (8Z,11Z,14Z,17Z)-eicosatetraenoyl-CoA + H+ + malonyl-CoA => CO2 + CoA + 3-oxo-docosa-10,13,16,19-all-cis-tetraenoyl-CoA  (endoplasmic reticulum)
   Genes: ELOVL5 or ELOVL1 or ELOVL6 or ELOVL2
   Evidence: PMID 10970790

363. RE3171R, EC 6.2.1.3
   H+ + NADPH + 3-oxo-docosa-10,13,16,19-all-cis-tetraenoyl-CoA <=> NADP+ + 3(S)-hydroxy-docosa-10,13,16,19-all-cis-tetraenoyl-CoA  (endoplasmic reticulum)
   Genes: ELOVL1
   Evidence: PMID 10970790

364. RE3172R
   3(S)-hydroxy-docosa-10,13,16,19-all-cis-tetraenoyl-CoA <=> H2O + trans,cis,cis,cis,cis-2,10,13,16,19-docosapentaenoyl-CoA  (endoplasmic reticulum)
   Genes: ELOVL1
   Evidence: PMID 10970790

365. RE3169R, EC 1.1.1.35
   H+ + NADPH + trans,cis,cis,cis,cis-2,10,13,16,19-docosapentaenoyl-CoA <=> 10,13,16,19-docosatetraenoyl-CoA + NADP+  (endoplasmic reticulum)
   Genes: ELOVL1
   Evidence: PMID 10970790

366. RE3174R
   10,13,16,19-docosatetraenoyl-CoA + H+ + malonyl-CoA => CO2 + CoA + 3-oxo-tetracosa-12,15,18,21-all-cis-tetraenoyl-CoA  (endoplasmic reticulum)
   Genes: ELOVL5 or ELOVL1 or ELOVL6 or ELOVL2
   Evidence: PMID 10970790

367. RE3175R
   H+ + NADPH + 3-oxo-tetracosa-12,15,18,21-all-cis-tetraenoyl-CoA <=> NADP+ + 3(S)-hydroxy-tetracosa-12,15,18,21-all-cis-tetraenoyl-CoA  (endoplasmic reticulum)
   Genes: ELOVL1
   Evidence: PMID 10970790

368. RE3154 (RE3154R), EC 6.2.1.3
   H+ + NADPH + 3-oxo-tetracosa-9,12,15,18-all-cis-tetraenoyl-CoA <=> NADP+ + 3(S)-hydroxy-tetracosa-12,15,18,21-all-cis-tetraenoyl-CoA  (endoplasmic reticulum)
   Genes: ELOVL1
   Evidence: PMID 10970790

369. RE3155 (RE3155R)
   3(S)-hydroxy-tetracosa-12,15,18,21-all-cis-tetraenoyl-CoA <=> H2O + 2-trans-9,12,15,18-all-cis-tetracosapentaenoyl-CoA  (endoplasmic reticulum)
   Genes: ELOVL1
   Evidence: PMID 10970790

370. RE3150 (RE3150R)
   H+ + NADPH + 2-trans-9,12,15,18-all-cis-tetracosapentaenoyl-CoA <=> NADP+ + Tetracosa-9,12,15,18-All-Cis-Tetraenoyl Coenzyme A  (endoplasmic reticulum)
   Genes: ELOVL1
   Evidence: PMID 10970790

371. RE3176 (RE3176R)
   3(S)-hydroxy-tetracosa-12,15,18,21-all-cis-tetraenoyl-CoA <=> H2O + trans,cis,cis,cis,cis-2,12,15,18,21-tetracosapentaenoyl-CoA  (endoplasmic reticulum)
   Genes: ELOVL1
   Evidence: PMID 10970790

372. RE3173 (RE3173R)
   H+ + NADPH + trans,cis,cis,cis,cis-2,12,15,18,21-tetracosapentaenoyl-CoA <=> 12,15,18,21-tetracosatetraenoyl-CoA + NADP+  (endoplasmic reticulum)
   Genes: ELOVL1
   Evidence: PMID 10970790

373. RE3120R, EC 1.2.1.48
   (5Z,8Z,11Z,14Z,17Z)-eicosapentaenoyl-CoA + H+ + malonyl-CoA => CO2 + CoA + 3-oxo-docosa-7,10,13,16,19-all-cis-pentaenoyl-CoA  (endoplasmic reticulum)
   Genes: ELOVL5 or ELOVL1 or ELOVL6 or ELOVL2
   Evidence: PMID 10970790

374. RE3121R, EC 6.2.1.24
   H+ + NADPH + 3-oxo-docosa-7,10,13,16,19-all-cis-pentaenoyl-CoA <=> NADP+ + 3(S)-hydroxy-docosa-7,10,13,16,19-all-cis-pentaenoyl-CoA  (endoplasmic reticulum)
   Genes: ELOVL1
   Evidence: PMID 10970790

375. RE3122R, EC 1.2.1.48
   3(S)-hydroxy-docosa-7,10,13,16,19-all-cis-pentaenoyl-CoA <=> H2O + 2-trans-7,10,13,16,19-all-cis-docosahexaenoyl-CoA  (endoplasmic reticulum)
   Genes: ELOVL1
   Evidence: PMID 10970790

376. RE3119R, EC 1.14.11.18
   H+ + NADPH + 2-trans-7,10,13,16,19-all-cis-docosahexaenoyl-CoA <=> (7Z,10Z,13Z,16Z,19Z)-docosapentaenoyl-CoA + NADP+  (endoplasmic reticulum)
   Genes: ELOVL1
   Evidence: PMID 10970790

377. RE3124R, EC 1.1.1.35
   (7Z,10Z,13Z,16Z,19Z)-docosapentaenoyl-CoA + H+ + malonyl-CoA => CO2 + CoA + 3-oxo-all-cis-6,9,12,15,18-tetracosapentaenoyl-CoA  (endoplasmic reticulum)
   Genes: ELOVL5 or ELOVL1 or ELOVL6 or ELOVL2
   Evidence: PMID 10970790

378. RE3125R, EC 1.3.3.6
   H+ + NADPH + 3-oxo-all-cis-6,9,12,15,18-tetracosapentaenoyl-CoA <=> NADP+ + 3(S)-hydroxy-tetracosa-9,12,15,18,21-all-cis-pentaenoyl-CoA  (endoplasmic reticulum)
   Genes: ELOVL1
   Evidence: PMID 10970790

379. RE3126R, EC 4.2.1.17
   3(S)-hydroxy-tetracosa-9,12,15,18,21-all-cis-pentaenoyl-CoA <=> H2O + 2-trans-9,12,15,18,21-all-cis-tetracosahexaenoyl-CoA  (endoplasmic reticulum)
   Genes: ELOVL1
   Evidence: PMID 10970790

380. RE3123R
   H+ + NADPH + 2-trans-9,12,15,18,21-all-cis-tetracosahexaenoyl-CoA <=> NADP+ + Tetracosa-9,12,15,18,21-All-Cis-Pentaenoyl Coenzyme A  (endoplasmic reticulum)
   Genes: ELOVL1
   Evidence: PMID 10970790

381. RE3147C
   (4Z,7Z,10Z,13Z,16Z,19Z)-docosahexaenoyl-CoA + 3 H+ + NADPH <=> (7Z,10Z,13Z,16Z)-docosatetraenoyl-CoA + NADP+  (cytosol)
   Evidence: PMID 10970790

382. RE3148C
   (7Z,10Z,13Z,16Z)-docosatetraenoyl-CoA + malonyl-CoA => 3-oxo-tetracosa-9,12,15,18,21-all-cis-pentaenoyl-CoA + CO2 + CoA + H+  (cytosol)
   Genes: ELOVL5 or ELOVL4 or ELOVL6 or ELOVL2
   Evidence: PMID 10970790

383. RE3147R
   (4Z,7Z,10Z,13Z,16Z,19Z)-docosahexaenoyl-CoA + 3 H+ + NADPH <=> (7Z,10Z,13Z,16Z)-docosatetraenoyl-CoA + NADP+  (endoplasmic reticulum)
   Genes: ELOVL1
   Evidence: PMID 10970790

384. RE3148R, EC 1.1.1.50
   (7Z,10Z,13Z,16Z)-docosatetraenoyl-CoA + malonyl-CoA => CO2 + CoA + H+ + 3-oxo-all-cis-6,9,12,15,18-tetracosapentaenoyl-CoA  (endoplasmic reticulum)
   Genes: ELOVL5 or ELOVL1 or ELOVL6 or ELOVL2
   Evidence: PMID 10970790

385. RE3150 (RE3150C)
   2-trans-9,12,15,18-all-cis-tetracosapentaenoyl-CoA + H+ + NADPH <=> NADP+ + Tetracosa-9,12,15,18-All-Cis-Tetraenoyl Coenzyme A  (cytosol)
   Evidence: PMID 10970790

386. RE3151R, EC 1.1.1.145
   arachidonyl-CoA + H+ + malonyl-CoA => CO2 + CoA + 3-oxo-docosa-7,10,13,16-all-cis-tetraenoyl-CoA  (endoplasmic reticulum)
   Genes: ELOVL5 or ELOVL1 or ELOVL6 or ELOVL2
   Evidence: PMID 10970790

387. RE3152R
   H+ + NADPH + 3-oxo-docosa-7,10,13,16-all-cis-tetraenoyl-CoA <=> NADP+ + 3(S)-hydroxy-docosa-7,10,13,16-all-cis-tetraenoyl-CoA  (endoplasmic reticulum)
   Genes: ELOVL1
   Evidence: PMID 10970790

388. RE3153R
   3(S)-hydroxy-docosa-7,10,13,16-all-cis-tetraenoyl-CoA <=> H2O + (2E,7Z,10Z,13Z,16Z)-docosapentaenoyl-CoA  (endoplasmic reticulum)
   Genes: ELOVL1
   Evidence: PMID 10970790

389. RE3161R
   H+ + linoleoyl-CoA + malonyl-CoA => CO2 + CoA + 3-oxoeicosa-cis,cis-11,14-dienoyl-CoA  (endoplasmic reticulum)
   Genes: ELOVL5 or ELOVL1 or ELOVL6 or ELOVL2
   Evidence: PMID 10970790

390. RE3162R
   H+ + NADPH + 3-oxoeicosa-cis,cis-11,14-dienoyl-CoA <=> NADP+ + (3S)-hydroxy-eicosa-cis,cis-11,14-dienoyl-CoA  (endoplasmic reticulum)
   Genes: ELOVL1
   Evidence: PMID 10970790

391. RE3163R
   (3S)-hydroxy-eicosa-cis,cis-11,14-dienoyl-CoA <=> H2O + trans,cis,cis-2,11,14-eicosatrienoyl-CoA  (endoplasmic reticulum)
   Genes: ELOVL1
   Evidence: PMID 10970790

392. RE3164R
   H+ + NADPH + trans,cis,cis-2,11,14-eicosatrienoyl-CoA <=> (11Z,14Z)-eicosadienoyl-CoA + NADP+  (endoplasmic reticulum)
   Genes: ELOVL1
   Evidence: PMID 10970790

393. Enoyl Coenzyme A Hydratase (RE3248M), EC 4.2.1.17
   3alpha,7alpha,12alpha-trihydroxy-5beta-cholest-24-enoyl-CoA + H2O <=> 24(R),25(R)-Varanoyl Coenzyme A  (mitochondria)
   Genes: HADHA or EHHADH or ECHS1 or HADHB
   Evidence: PMID 10709654

394. 3-Hydroxyacyl Coenzyme A Dehydrogenase (RE3250M), EC 1.1.1.35
   NAD+ + 24(R),25(R)-Varanoyl Coenzyme A <=> H+ + NADH + 24-Oxo-25(R)-Trihydroxycoprostanoyl Coenzyme A  (mitochondria)
   Genes: HSD17B10 or EHHADH or HSD17B4 or HADH
   Evidence: PMID 10709654

395. Enoyl Coenzyme A Hydratase (RE3248X), EC 4.2.1.17
   3alpha,7alpha,12alpha-trihydroxy-5beta-cholest-24-enoyl-CoA + H2O <=> 24(R),25(R)-Varanoyl Coenzyme A  (peroxisome)
   Genes: EHHADH
   Evidence: PMID 10709654

396. 3-Hydroxyacyl Coenzyme A Dehydrogenase (RE3250X), EC 1.1.1.35
   NAD+ + 24(R),25(R)-Varanoyl Coenzyme A <=> H+ + NADH + 24-Oxo-25(R)-Trihydroxycoprostanoyl Coenzyme A  (peroxisome)
   Genes: EHHADH or HSD17B4
   Evidence: PMID 10709654

397. 3-Hydroxyacyl Coenzyme A Dehydrogenase (RE3250C), EC 1.1.1.35
   NAD+ + 24(R),25(R)-Varanoyl Coenzyme A <=> H+ + NADH + 24-Oxo-25(R)-Trihydroxycoprostanoyl Coenzyme A  (cytosol)
   Evidence: PMID 10709654

398. Acyl Coenzyme A Oxidase (RE3624X), EC 1.3.3.6
   O2 + Cis-6-Dodecenoyl Coenzyme A => H2O2 + trans,cis-lauro-2,6-dienoyl-CoA  (peroxisome)
   Genes: ACOX3 or ACOX1 or ACOX2
   Evidence: PMID 11356164, 7775433

399. 3-Hydroxyacyl Coenzyme A Dehydrogenase (RE3627C), EC 1.1.1.35
   H+ + NADPH + 2-trans-4-cis-decadienoyl-CoA <=> NADP+ + trans-3-decenoyl-CoA  (cytosol)
   Genes: HSD17B10
   Evidence: PMID 11356164, 7775433

400. Transport of 2-Methylcrotonoyl Coenzyme A into Cytosol (2MB2COAc)
   tiglyl-CoA [mitochondria] <=> tiglyl-CoA [cytosol]
   Genes: DBI
   Evidence: PMID 20511713, 11859412, 16908521, 8001684

401. Transport of (R)-3-Hydroxybutanoyl Coenzyme A into Cytosol (3HBCOARc)
   (R)-3-hydroxybutanoyl-CoA [mitochondria] <=> (R)-3-hydroxybutanoyl-CoA [cytosol]
   Genes: DBI
   Evidence: PMID 20511713, 11859412, 16908521, 8001684

402. Transport of Butyryl Carnitine into the Extra Cellular Space (C4CRNe), EC 1.1.1.62
   O-butanoylcarnitine [cytosol] => O-butanoylcarnitine [extracellular]

403. Transport of Octanoyl Carnitine into the Extra Cellular Space (C8CRNe)
   L-octanoylcarnitine [cytosol] => L-octanoylcarnitine [extracellular]

404. Transport of Decanoate (N-C10:0) into the E.R. by Diffusion (DCATDr)
   decanoic acid [cytosol] <=> decanoic acid [endoplasmic reticulum]

405. Fatty Acid Omega Oxidation (Mc10->W-Ohmc10), Endoplasmatic Reticulum (FAOXMC10OHMC10r)
   H+ + NADPH + O2 + decanoic acid => H2O + NADP+ + W-Hydroxydecanoicacid  (endoplasmic reticulum)
   Genes: CYP4F2 and CYP4F3

406. Transport of W-Hydroxydecanoic Acid by Diffusion (OMHDEACIDTD)
   W-Hydroxydecanoicacid [endoplasmic reticulum] <=> W-Hydroxydecanoicacid [cytosol]
   Evidence: PMID 10331655, 11478366

407. Fatty Acid Omega Oxidation (W-Ohmc10->Dc10) (FAOXOHMC10DC10c)
   H2O + 2 NAD+ + W-Hydroxydecanoicacid => 3 H+ + 2 NADH + Sebacicacid  (cytosol)
   Genes: ALDH3A2 and ADH5

408. Activation of Sebacic Acidd (SEBACACT)
   ATP + CoA + Sebacicacid => AMP + PPi + Sebacoyl Coenzyme A  (cytosol)

409. Transport of Sebacic Acid into Cytosol (Diffusion) (SEBACIDtx)
   Sebacicacid [peroxisome] <=> Sebacicacid [cytosol]

410. Absorption Or Uptake of 13-Docosenoic Acid into Cells (DOCO13EFATP)
   ATP [cytosol] + cis-erucic acid [extracellular] + CoA [cytosol] => AMP [cytosol] + PPi [cytosol] + 13-Docosenoyl Coenzyme A [cytosol]
   Genes: SLC27A5 or SLC27A6 or SLC27A1 or SLC27A2 or SLC27A3 or SLC27A4
   Evidence: PMID 16868315, 17901542, 17495600

411. Transport of Docosanoic Acid by Diffusion (DOCOSACTDr)
   behenic acid [cytosol] <=> behenic acid [endoplasmic reticulum]
   Evidence: PMID 10331655, 11478365

412. Fatty Acid Omega Oxidation by Hydroxylases (C22->C22Dc), Endoplasmatic Reticulum (FAOXC22C22DCHYr)
   behenic acid + 2 H+ + 3 NADPH + 3 O2 => 4 H2O + 3 NADP+ + Docosanedioicacid  (endoplasmic reticulum)
   Genes: CYP4F2 and CYP4F3
   Evidence: PMID 15716582, 19783438

413. Transport of Docosanedioic Acid by Diffusion (DOCOSADIACTD)
   Docosanedioicacid [endoplasmic reticulum] <=> Docosanedioicacid [cytosol]
   Evidence: PMID 10331655, 11478366

414. Excretion of Docosanedioic Acid (DOCOSDIACTD)
   Docosanedioicacid [cytosol] <=> Docosanedioicacid [extracellular]
   Evidence: PMID 15716582

415. Fatty Acid Omega Oxidation (C22->W-Ohc22), Endoplasmatic Reticulum (FAOXC22OHC22r)
   behenic acid + NADPH + O2 => H2O + NADP+ + W-Hydroxydocosanoicacid  (endoplasmic reticulum)
   Genes: CYP4F2 and CYP4F3
   Evidence: PMID 15716582, 19783438

416. Transport of W-Hydroxydocosanoic Acid by Diffusion (OMHDOCOSACTD)
   W-Hydroxydocosanoicacid [endoplasmic reticulum] <=> W-Hydroxydocosanoicacid [cytosol]
   Evidence: PMID 10331655, 11478366

417. Fatty Acid Omega Oxidation (W-Ohc22->C22Dc) (FAOXOHC22C22DCc)
   H2O + 2 NAD+ + W-Hydroxydocosanoicacid => 2 H+ + 2 NADH + Docosanedioicacid  (cytosol)
   Genes: ALDH3A2 and ADH5
   Evidence: PMID 15716582

418. Fatty Acid Beta Oxidation (C10:1->C8:0), Peroxisomal (FAOXC101C8x)
   (2E)-decenoyl-CoA + CoA + H2O + NAD+ => acetyl-CoA + H+ + NADH + octanoyl-CoA  (peroxisome)
   Genes: ACAA1 and EHHADH and HSD17B4
   Evidence: PMID 20558530

419. Fatty Acid Beta Xoidation (C12:1->C10), Peroxisomal (FAOXC121C10x)
   (2E)-dodecenoyl-CoA + CoA + H2O + NAD+ => acetyl-CoA + decanoyl-CoA + H+ + NADH  (peroxisome)
   Genes: ACAA1 and EHHADH and HSD17B4
   Evidence: PMID 10709653, 11296696, 11330072, 16766224

420. Fatty Acid Alpha Oxidation (2-Hydroxyphytanoyl Coenzyme A) (NADP), Peroxisomal (FAOXC15NADPx)
   2-hydroxyphytanoyl-CoA + H2O + NADP+ => formyl-CoA + 2 H+ + NADPH + pristanic acid  (peroxisome)
   Genes: ALDH3A2 and HACL1
   Evidence: PMID 11356164, 8144536

421. Fatty Acid Alpha Oxidation (2-Hydroxyphytanoyl Coenzyme A) (NAD), Peroxisomal (FAOXC15NADx)
   2-hydroxyphytanoyl-CoA + H2O + NAD+ => formyl-CoA + 2 H+ + NADH + pristanic acid  (peroxisome)
   Genes: ALDH3A2 and HACL1
   Evidence: PMID 11591435

422. Fatty Acid Omega Oxidation (C16->W-Ohc16), Endoplasmatic Reticulum (FAOXC16OHC16r)
   H+ + NADPH + O2 + palmitate => H2O + NADP+ + 16-hydroxyhexadecanoic acid  (endoplasmic reticulum)
   Genes: CYP4F2 and CYP4F3
   Evidence: PMID 4703570, 9827430, 15060085

423. Transport of W-Hydroxypalmitic Acid by Diffusion (OMHPALTD)
   16-hydroxyhexadecanoic acid [endoplasmic reticulum] <=> 16-hydroxyhexadecanoic acid [cytosol]
   Evidence: PMID 10331655, 11478366

424. Fatty Acid Omega Oxidation (W-Ohc16->C16Dc) (FAOXOHC16C16DCc)
   16-hydroxyhexadecanoic acid + H2O + 2 NAD+ => 3 H+ + 2 NADH + Hexadecanediocacid  (cytosol)
   Genes: ALDH3A2 and ADH5
   Evidence: PMID 15060085

425. Transport of Hexadecanedioc Acid by Diffusion (HEXDIACtr)
   Hexadecanediocacid [cytosol] <=> Hexadecanediocacid [endoplasmic reticulum]
   Evidence: PMID 10331655, 11478366

426. Fatty Acid Activation (C16Dc), Endoplasmatic Reticulum (FAOXC16DCr)
   ATP + CoA + Hexadecanediocacid => AMP + PPi + Hexadecanedioyl Coenzyme A  (endoplasmic reticulum)
   Genes: ACSL5
   Evidence: PMID 15060085

427. Transport of Hexadecanedioyl Coa (HEXDICOAACBP)
   Hexadecanedioyl Coenzyme A [endoplasmic reticulum] <=> Hexadecanedioyl Coenzyme A [cytosol]
   Genes: DBI
   Evidence: PMID 20511713, 11859412, 16908521, 8001684

428. Transport of Hexadecanedioyl Coa (HEXDICOAACBPx)
   Hexadecanedioyl Coenzyme A [endoplasmic reticulum] => Hexadecanedioyl Coenzyme A [peroxisome]
   Genes: DBI
   Evidence: PMID 20511713, 11859412, 16908521, 8001684

429. Fatty Acid Beta Oxidation (C16Dc->C14Dc), Peroxisomal (FAOXC16DCC14DCx)
   CoA + H2O + NAD+ + O2 + Hexadecanedioyl Coenzyme A => acetyl-CoA + H+ + H2O2 + NADH + Tetradecanedioyl Coenzyme A  (peroxisome)
   Genes: ACAA1 and EHHADH and HSD17B4 and ACOX1
   Evidence: PMID 15060085, 9827430

430. Fatty Acid Beta Oxidation (C14Dc->C12Dc), Peroxisomal (FAOXC14DCC12DCx)
   CoA + H2O + NAD+ + O2 + Tetradecanedioyl Coenzyme A => acetyl-CoA + H+ + H2O2 + NADH + Dodecanedioyl Coenzyme A  (peroxisome)
   Genes: ACAA1 and EHHADH and HSD17B4 and ACOX1
   Evidence: PMID 15060085, 9827430, 12651823

431. Thioesterification of Dodecanedioyl Coenzyme A for Release into Cytosol (C12DCACOT)
   H2O + Dodecanedioyl Coenzyme A => CoA + H+ + Dodecanedioic Acid  (peroxisome)
   Genes: ACOT8
   Evidence: PMID 15007068, 18538142

432. Transport of Dodecanedioic Acid by Diffusion (C12DCTD)
   Dodecanedioic Acid [peroxisome] <=> Dodecanedioic Acid [cytosol]

433. Activation of Dodecanedioic Acid (C12DCACT)
   ATP + CoA + Dodecanedioic Acid => AMP + PPi + Dodecanedioyl Coenzyme A  (cytosol)

434. Fatty Acid Beta Oxidation (C12Dc->C10Dc), Peroxisomal (FAOXC12DCC10DCx)
   CoA + H2O + NAD+ + O2 + Dodecanedioyl Coenzyme A => acetyl-CoA + H+ + H2O2 + NADH + Sebacoyl Coenzyme A  (peroxisome)
   Genes: ACAA1 and EHHADH and HSD17B4 and ACOX1
   Evidence: PMID 15060085, 9827430

435. Fatty Acid Beta Oxidation (C10Dc->C8Dc) (FAOXC10DCC8DCx)
   CoA + H2O + NAD+ + O2 + Sebacoyl Coenzyme A => acetyl-CoA + H+ + H2O2 + NADH + Suberyl Coenzyme A  (peroxisome)
   Genes: ACAA1 and EHHADH and HSD17B4 and ACOX1
   Evidence: PMID 15060085, 9827430

436. Fatty Acid Beta Oxidation (C8Dc->C6Dc), Peroxisomal (FAOXC8DCC6DCx)
   CoA + H2O + NAD+ + O2 + Suberyl Coenzyme A => acetyl-CoA + H+ + H2O2 + NADH + Adipoyl Coenzyme A  (peroxisome)
   Genes: ACAA1 and EHHADH and HSD17B4 and ACOX1
   Evidence: PMID 15060085, 9827430

437. Production of Adipoyl Carnitine (ADPCOACROT)
   L-carnitine + Adipoyl Coenzyme A <=> CoA + Adipoyl Carnitine  (peroxisome)
   Genes: CROT
   Evidence: PMID 15060085, 20560540

438. Thioesterification of Adipoyl Coenzyme A for Release into Cytosol (ADPCOAPTE)
   H2O + Adipoyl Coenzyme A => CoA + H+ + Adipic Acid  (peroxisome)
   Genes: ACOT8
   Evidence: PMID 15007068, 18538142

439. Transport into Cytosol (Diffusion) (ADPACtx)
   Adipic Acid [peroxisome] <=> Adipic Acid [cytosol]

440. Activation of Adipic Acid for Formation of Adipoyl Carnitine (ADPACDAc)
   ATP + CoA + Adipic Acid => AMP + PPi + Adipoyl Coenzyme A  (cytosol)

441. Fatty Acid Beta Oxidation (C6Dc->C4Dc), Peroxisomal (FAOXC6DCC4DCx)
   CoA + H2O + NAD+ + O2 + Adipoyl Coenzyme A => acetyl-CoA + H+ + H2O2 + NADH + succinyl-CoA  (peroxisome)
   Genes: ACAA1 and EHHADH and HSD17B4 and ACOX1
   Evidence: PMID 15060085, 9827430

442. Production of Succinyl Carnitine (SUCCCROT)
   L-carnitine + succinyl-CoA <=> CoA + Succinyl Carnitine  (peroxisome)
   Genes: CROT
   Evidence: PMID 15060085, 20560540

443. Thioesterification of Succinyl Coenzyme A for Release into Cytosol (SUCCOAPET), EC 3.1.2.3
   H2O + succinyl-CoA => CoA + H+ + succinate  (peroxisome)
   Genes: ACOT8 or ACOT4
   Evidence: PMID 15007068, 18538142

444. Formation of 3-Hydroxy-Adipoyl Coa (3HADICOAx), EC 1.3.3.6, 4.2.1.17
   H2O + O2 + Adipoyl Coenzyme A => H2O2 + 3-Hydroxy-Adipoyl Coenzyme A  (peroxisome)
   Genes: (EHHADH and ACOX1) or (ECH1 and ACOX1)
   Evidence: PMID 2739576

445. Formation of 3-Hydroxy-Adipate (3HADPACx)
   H2O + 3-Hydroxy-Adipoyl Coenzyme A => CoA + H+ + 3-Hydroxy-Adipate  (peroxisome)
   Evidence: PMID 2739576

446. Thioesterification of Suberyl Coenzyme A for Release into Cytosol (SBCOAACOTx)
   H2O + Suberyl Coenzyme A => CoA + H+ + Suberic Acid  (peroxisome)
   Genes: ACOT8
   Evidence: PMID 15007068, 18538142

447. Transport of Suberic Acid into Cytosol (Diffusion) (SUBEACtx)
   Suberic Acid [peroxisome] <=> Suberic Acid [cytosol]

448. Activation of Suberic Acid for Formation of Suberyl Carnitine (SUBERICACT)
   ATP + CoA + Suberic Acid => AMP + PPi + Suberyl Coenzyme A  (cytosol)

449. Production of Suberyl Carnitine (SUBERCROT)
   L-carnitine + Suberyl Coenzyme A <=> CoA + Suberyl Carnitine  (peroxisome)
   Genes: CROT
   Evidence: PMID 15060085, 20560540

450. Formation of 3-Hydoxy-Suberyl Coa (3OHSUBCOAx), EC 1.3.3.6, 4.2.1.17
   H2O + O2 + Suberyl Coenzyme A => H2O2 + 3-Hydoxy-Suberyl Coenzyme A  (peroxisome)
   Genes: (EHHADH and ACOX1) or (ECH1 and ACOX1)

451. Formation of 3-Hydoxy-Suberic Acid (3OHSUBACx)
   H2O + 3-Hydoxy-Suberyl Coenzyme A => CoA + H+ + 3-Hydoxy-Suberic Acid  (peroxisome)

452. Production of Sebacoyl Carnitine (SEBCOACROT)
   L-carnitine + Sebacoyl Coenzyme A <=> CoA + Sebacoyl Carnitine  (peroxisome)
   Genes: CROT
   Evidence: PMID 15060085, 20560540

453. Thioesterification of Sebacoylcoa for Release into Cytosol (SEBCOAPET)
   H2O + Sebacoyl Coenzyme A => CoA + H+ + Sebacicacid  (peroxisome)
   Genes: ACOT8
   Evidence: PMID 15007068, 18538142

454. Formation of 3-Hydroxy-Sebacoyl Coa (3OHSEBCOAx), EC 1.3.3.6, 4.2.1.17
   H2O + O2 + Sebacoyl Coenzyme A => H2O2 + 3-Hydroxy-Sebacoyl Coenzyme A  (peroxisome)
   Genes: (EHHADH and ACOX1) or (ECH1 and ACOX1)
   Evidence: PMID 8295400, 14708889, 1444166

455. Formation of 3-Hydroxy-Sebacic Acid (3OHSEBACx)
   H2O + 3-Hydroxy-Sebacoyl Coenzyme A => CoA + H+ + 3-Hydroxy-Sebacic Acid  (peroxisome)
   Evidence: PMID 8295400, 14708889, 1444166

456. Production of Dodecanedioyl Carnitine (FAOXC12DCx)
   L-carnitine + Dodecanedioyl Coenzyme A <=> CoA + Dodecanedioyl Carnitine  (peroxisome)
   Genes: CROT
   Evidence: PMID 15060085, 20560540

457. Fatty Acid Beta Oxidation (C17->C15), Mitochondrial (FAOXC17C15m)
   CoA + FAD + H2O + heptadecanoyl-CoA + NAD+ => acetyl-CoA + FADH2 + H+ + NADH + pentadecanoyl-CoA  (mitochondria)
   Genes: ACADVL and HADHA and HADHB

458. Beta Oxidation of Long Chain Fatty Acid (Odd Chain) (FAOXC150m), EC 1.3.99.3
   6 CoA + 6 FAD + 6 H2O + 6 NAD+ + pentadecanoyl-CoA => 6 acetyl-CoA + 6 FADH2 + 6 H+ + 6 NADH + propanoyl-CoA  (mitochondria)
   Genes: ACADM or ACADS
   Evidence: PMID 2565344

459. Fatty Acid Beta Oxidation (C15->C13), Mitochondrial (FAOXC15C13m)
   CoA + FAD + H2O + NAD+ + pentadecanoyl-CoA => acetyl-CoA + FADH2 + H+ + NADH + Tridecanoyl Coenzyme A  (mitochondria)
   Genes: ACADVL and HADHA and HADHB

460. Fatty Acid Beta Oxidation (C13->C11), Mitochondrial (FAOXC13C11m)
   CoA + FAD + H2O + NAD+ + Tridecanoyl Coenzyme A => acetyl-CoA + FADH2 + H+ + NADH + Undecanoyl Coenzyme A  (mitochondria)
   Genes: ACADVL and HADHA and HADHB

461. Fatty Acid Beta Oxidation (C11->C9), Mitochondrial (FAOXC11C9m)
   CoA + FAD + H2O + NAD+ + Undecanoyl Coenzyme A => acetyl-CoA + FADH2 + H+ + NADH + Nonanoyl Coenzyme A  (mitochondria)
   Genes: ACADM and ECHS1 and HADH and ACAA2

462. Fatty Acid Beta Oxidation (C9->C7), Mitochondrial (FAOXC9C7m)
   CoA + FAD + H2O + NAD+ + Nonanoyl Coenzyme A => acetyl-CoA + FADH2 + H+ + NADH + Heptanoyl Coenzyme A  (mitochondria)
   Genes: ACADM and ECHS1 and HADH and ACAA2

463. Fatty Acid Beta Oxidation (C7->C5), Mitochondrial (FAOXC7C5m)
   CoA + FAD + H2O + NAD+ + Heptanoyl Coenzyme A => acetyl-CoA + FADH2 + H+ + NADH + Pentanoyl Coenzyme A  (mitochondria)
   Genes: ACADM and ECHS1 and HADH and ACAA2

464. Fatty Acid Beta Oxidation (C5->C3), Mitochondrial (FAOXC5C3x)
   CoA + FAD + H2O + NAD+ + Pentanoyl Coenzyme A => acetyl-CoA + FADH2 + H+ + NADH + propanoyl-CoA  (mitochondria)
   Genes: ACADS and ECHS1 and HADH and ACAA2

465. Fatty Acid Beta Oxidation (C22:5->C22:6), Mitochondrial (FAOXC225C226m)
   (4Z,7Z,10Z,13Z,16Z)-docosapentaenoyl-CoA + FAD => FADH2 + 2,4,7,10,13,16-Docosahexenoyl Coenzyme A  (mitochondria)
   Genes: ACADVL

466. Fatty Acid Beta Oxidation (C22:6->C22:5), Mitochondrial (FAOXC226C225m)
   H+ + NADPH + 2,4,7,10,13,16-Docosahexenoyl Coenzyme A => NADP+ + 3,7,10,13,16-Docosapentenoyl Coenzyme A  (mitochondria)
   Genes: DECR1
   Evidence: PMID 7818482

467. Isomerization (C22:5), Mitochondrial (FAOXC225m)
   3,7,10,13,16-Docosapentenoyl Coenzyme A => 2,7,10,13,16-Docosapentenoyl Coenzyme A  (mitochondria)
   Genes: ECI1

468. Fatty Acid Beta Oxidation (C22:5->C20:4), Mitochondrial (FAOXC225C204m)
   CoA + H2O + NAD+ + 2,7,10,13,16-Docosapentenoyl Coenzyme A => acetyl-CoA + H+ + NADH + 5,8,11,14-Eicosatetraenoyl Coenzyme A  (mitochondria)
   Genes: HADHA and HADHB
   Evidence: PMID 20195903, 20490924

469. Fatty Acid Beta Oxidation (C20:4->C18:4), Mitochondrial (FAOXC204C184m)
   CoA + FAD + H2O + NAD+ + 5,8,11,14-Eicosatetraenoyl Coenzyme A => acetyl-CoA + FADH2 + H+ + NADH + 3,6,9,12-Octadecatetraenoyl Coenzyme A  (mitochondria)
   Genes: ACADVL and HADHA and HADHB
   Evidence: PMID 20195903, 20490924

470. Isomerization of (C18:4), Mitochondrial (FAOXC184m)
   3,6,9,12-Octadecatetraenoyl Coenzyme A => 2,6,9,12-Octadecatetraenoyl Coenzyme A  (mitochondria)
   Genes: ECI1

471. Fatty Acid Beta Oxidation (C18:4->C16:3), Mitochondrial (FAOXC184C163m)
   CoA + H2O + NAD+ + 2,6,9,12-Octadecatetraenoyl Coenzyme A => acetyl-CoA + H+ + NADH + 4,7,10-Hexadecatrienoyl Coenzyme A  (mitochondria)
   Genes: HADHA and HADHB
   Evidence: PMID 20195903, 20490924

472. Fatty Acid Beta Oxidation (C22:6->C22:7), Mitochondrial (FAOXC226C227m)
   (4Z,7Z,10Z,13Z,16Z,19Z)-docosahexaenoyl-CoA + FAD => FADH2 + 2,4,7,10,13,16,19-Docosaheptenoyl Coenzyme A  (mitochondria)
   Genes: ACADVL

473. Fatty Acid Beta Oxidation (C22:7->C22:6), Mitochondrial (FAOXC227C226m)
   H+ + NADPH + 2,4,7,10,13,16,19-Docosaheptenoyl Coenzyme A => NADP+ + 3,7,10,13,16,19-Docosahexenoyl Coenzyme A  (mitochondria)
   Genes: DECR1
   Evidence: PMID 7818482

474. Isomerization (C22:6), Mitochondrial (FAOXC226m)
   3,7,10,13,16,19-Docosahexenoyl Coenzyme A => 2,7,10,13,16,19-Docosahexenoyl Coenzyme A  (mitochondria)
   Genes: ECI1

475. Fatty Acid Beta Oxidation (C22:6->C20:5), Mitochondrial (FAOXC226C205m)
   CoA + H2O + NAD+ + 2,7,10,13,16,19-Docosahexenoyl Coenzyme A => acetyl-CoA + H+ + NADH + 5,8,11,14,17-Eicosapentenoyl Coenzyme A  (mitochondria)
   Genes: ACADVL and HADHA and HADHB
   Evidence: PMID 20195903, 20490924

476. Fatty Acid Beta Oxidation (C20:5->C18:5), Mitochondrial (FAOXC205C185m)
   CoA + FAD + H2O + NAD+ + 5,8,11,14,17-Eicosapentenoyl Coenzyme A => acetyl-CoA + FADH2 + H+ + NADH + 3,6,9,12,15-Octadecapentenoyl Coenzyme A  (mitochondria)
   Genes: ACADVL and HADHA and HADHB
   Evidence: PMID 20195903, 20490924

477. Isomerization (C18:5), Mitochondrial (FAOXC185m)
   3,6,9,12,15-Octadecapentenoyl Coenzyme A => 2,6,9,12,15-Octadecapentenoyl Coenzyme A  (mitochondria)
   Genes: ECI1

478. Fatty Acid Beta Oxidation (C18:5->C16:4), Mitochondrial (FAOXC185C164m)
   CoA + H2O + NAD+ + 2,6,9,12,15-Octadecapentenoyl Coenzyme A => acetyl-CoA + H+ + NADH + 4,7,10,13-Hexadecatetraenoyl Coenzyme A  (mitochondria)
   Genes: ACADVL and HADHA and HADHB
   Evidence: PMID 20195903, 20490924

479. Hydrolysis of 5, 8, 11, 14, 17-Eicosapentenoylcoa to 5, 8, 11, 14, 17-Eicosapentenoic Acid (5EIPENCm), EC 3.1.2.2
   H2O + 5,8,11,14,17-Eicosapentenoyl Coenzyme A => CoA + H+ + 5,8,11,14,17-Eicosapentenoic Acid  (mitochondria)
   Genes: ACOT7 or ACOT8 or ACOT13 or ACOT2
   Evidence: PMID 11755680

480. Fatty Acid Beta Oxidation (C24:1->C22:1), Peroxisomal (FAOXC241C221x)
   (15Z)-tetracosenoyl-CoA + CoA + H2O + NAD+ + O2 => acetyl-CoA + H+ + H2O2 + NADH + 13-Docosenoyl Coenzyme A  (peroxisome)
   Genes: ACAA1 and EHHADH and HSD17B4 and ACOX1
   Evidence: PMID 20626744

481. Fatty Acid Beta Oxidation (C22:1->C20:1), Peroxisomal (FAOXC221C201x)
   CoA + H2O + NAD+ + O2 + 13-Docosenoyl Coenzyme A => acetyl-CoA + H+ + H2O2 + NADH + 11-Eicosenoyl Coenzyme A  (peroxisome)
   Genes: ACAA1 and EHHADH and HSD17B4 and ACOX1
   Evidence: PMID 20626744

482. Fatty Acid Beta Xoidation (C20:1->C18:1), Peroxisomal (FAOXC201C181x)
   CoA + H2O + NAD+ + O2 + 11-Eicosenoyl Coenzyme A => acetyl-CoA + H+ + H2O2 + NADH + 9-Octadecenoyl Coenzyme A  (peroxisome)
   Genes: ACAA1 and EHHADH and HSD17B4 and ACOX1
   Evidence: PMID 20626744, 3821403

483. Fatty Acid Beta Xoidation (C18:1->C16:1), Peroxisomal (FAOXC181C161x)
   CoA + H2O + NAD+ + O2 + 9-Octadecenoyl Coenzyme A => acetyl-CoA + H+ + H2O2 + NADH + 7-Hexadecenoyl Coenzyme A  (peroxisome)
   Genes: ACAA1 and EHHADH and HSD17B4 and ACOX1
   Evidence: PMID 10709653, 11296696, 11330072, 16766224, 3821403

484. Fatty Acid Beta Xoidation (C16:1->C14:1), Peroxisomal (FAOXC161C141x)
   CoA + H2O + NAD+ + O2 + 7-Hexadecenoyl Coenzyme A => acetyl-CoA + H+ + H2O2 + NADH + 5-Tetradecenoyl Coenzyme A  (peroxisome)
   Genes: ACAA1 and EHHADH and HSD17B4 and ACOX1
   Evidence: PMID 10709653, 11296696, 11330072, 16766224

485. Fatty Acid Beta Xoidation (C14:1->C12:1), Peroxisomal (FAOXC141C121x)
   CoA + H2O + NAD+ + O2 + 5-Tetradecenoyl Coenzyme A => (3Z)-dodecenoyl-CoA + acetyl-CoA + H+ + H2O2 + NADH  (peroxisome)
   Genes: ACAA1 and EHHADH and HSD17B4 and ACOX1
   Evidence: PMID 10709653, 11296696, 11330072, 16766224

486. Fatty Acid Beta Oxidation (C5->C5Oh), Mitochondrial (FAOXC5C5OHm)
   3-methylcrotonyl-CoA + H2O => 3-Hydroxyisovaleryl Coenzyme A  (mitochondria)

487. Transport of 3-Hydroxyisovalerylcoa from Mitochondria into the Cytosol (HIVCACBP)
   3-Hydroxyisovaleryl Coenzyme A [mitochondria] <=> 3-Hydroxyisovaleryl Coenzyme A [cytosol]
   Genes: DBI
   Evidence: PMID 20511713, 11859412, 16908521, 8001684

488. Fatty Acid Beta Oxidation (C9Br->C7Br), Mitochondrial (FAOXC9BRC7BRm)
   CoA + FAD + H2O + NAD+ + 4,8-Dimethylnonanoyl Coenzyme A => acetyl-CoA + FADH2 + H+ + NADH + 2,6-Dimethyl Heptanoyl Coenzyme A  (mitochondria)
   Evidence: PMID 9469587, 9714723, 11591435

489. Fatty Acid Beta Oxidation Trans (C18:2->C16:2), Mitochondrial (FAOXTC182TC162m)
   (6Z,9Z)-octadecadienoyl-CoA + CoA + FAD + H2O + NAD+ => acetyl-CoA + FADH2 + H+ + NADH + Trans7,10-Hexadecadienoyl Coenzyme A  (mitochondria)
   Genes: ACADVL and HADHA and HADHB
   Evidence: PMID 20195903, 20490924

490. Fatty Acid Beta Oxidation (C16:2->C16:2Oh), Mitochondrial (FAOXC162C162OHm)
   FAD + H2O + Trans7,10-Hexadecadienoyl Coenzyme A => FADH2 + 3-Hydroxy Trans7,10-Hexadecadienoyl Coenzyme A  (mitochondria)
   Genes: ACADVL and HADHA
   Evidence: PMID 21281499

491. Transport of 3-Hydroxy Trans7, 10-Hexadecadienoylcoa from Mitochondria into Cytosol (C162ACBP)
   3-Hydroxy Trans7,10-Hexadecadienoyl Coenzyme A [mitochondria] <=> 3-Hydroxy Trans7,10-Hexadecadienoyl Coenzyme A [cytosol]
   Genes: DBI
   Evidence: PMID 20511713, 11859412, 16908521, 8001684

492. Fatty Acid Beta Oxidation Trans (C16:2->C14:2), Mitochondrial (FAOXTC162TC142m)
   CoA + FAD + H2O + NAD+ + Trans7,10-Hexadecadienoyl Coenzyme A => acetyl-CoA + FADH2 + H+ + NADH + Trans5,8Tetradecadienoyl Coenzyme A  (mitochondria)
   Genes: ACADVL and HADHA and HADHB
   Evidence: PMID 20195903, 20490924

493. Fatty Acid Beta Oxidation (C14:2->C14:2Oh), Mitochondrial (FAOXC142C142OHm)
   FAD + H2O + Trans5,8Tetradecadienoyl Coenzyme A => FADH2 + 3-Hydroxy Trans5,8Tetradecadienoyl Coenzyme A  (mitochondria)
   Genes: ACADVL and HADHA
   Evidence: PMID 21281499

494. Transport of 3-Hydroxytetradeca Dienoyl Coenzyme A from Mitochondria into Cytosol (C142ACBP)
   3-Hydroxy Trans5,8Tetradecadienoyl Coenzyme A [mitochondria] <=> 3-Hydroxy Trans5,8Tetradecadienoyl Coenzyme A [cytosol]
   Genes: DBI
   Evidence: PMID 20511713, 11859412, 16908521, 8001684

495. Fatty Acid Beta Oxidation Trans (C14:2->C12:2), Mitochondrial (FAOXTC142TC122m)
   CoA + FAD + H2O + NAD+ + Trans5,8Tetradecadienoyl Coenzyme A => acetyl-CoA + FADH2 + H+ + NADH + Trans3,6Dodecadienoyl Coenzyme A  (mitochondria)
   Genes: ACADVL and HADHA and HADHB
   Evidence: PMID 20195903, 20490924

496. Isomerization Trans (C12:2), Mitochondrial (FAOXTC122m)
   Trans3,6Dodecadienoyl Coenzyme A => Trans2,6Dodecadienoyl Coenzyme A  (mitochondria)
   Genes: ECI1

497. Fatty Acid Beta Oxidation Trans (C12:2->C10:1), Mitochondrial (FAOXTC122TC101m)
   CoA + H2O + NAD+ + Trans2,6Dodecadienoyl Coenzyme A => acetyl-CoA + H+ + NADH + Trans4Decenoyl Coenzyme A  (mitochondria)
   Genes: ECHS1 and HADH and ACAA2
   Evidence: PMID 20195903, 20490924

498. Fatty Acid Beta Oxidation Trans (C10:1->C10:2), Mitochondrial (FAOXTC101TC102m)
   FAD + Trans4Decenoyl Coenzyme A => FADH2 + Cis2Trans4Decadienoyl Coenzyme A  (mitochondria)
   Genes: ACADM
   Evidence: PMID 15337167

499. Fatty Acid Beta Oxidation Trans (C10:2->C10:1), Mitochondrial (FAOXTC102C101m)
   H+ + NADPH + Cis2Trans4Decadienoyl Coenzyme A => NADP+ + trans-3-decenoyl-CoA  (mitochondria)
   Genes: DECR1
   Evidence: PMID 7818482

500. Hydrolysis of Trans7, 10-Hexadecadienoylcoa to 7Z, 10Z-Hexadecadienoic Acid (THEXDDm), EC 3.1.2.2
   H2O + Trans7,10-Hexadecadienoyl Coenzyme A => CoA + H+ + 7Z,10Z-Hexadecadienoic Acid  (mitochondria)
   Genes: ACOT7 or ACOT8 or ACOT13 or ACOT2
   Evidence: PMID 11755680

501. Transport of Glutaryl Coenzyme A from Mitochondria into Cytosol (GLUTCOAACBP)
   glutaryl-CoA [mitochondria] <=> glutaryl-CoA [cytosol]
   Genes: DBI
   Evidence: PMID 20511713, 11859412, 16908521, 8001684

502. Transport of Isovaleryl Coenzyme A from Mitochondria into Cytosol (IVCOAACBP)
   isovaleryl-CoA [mitochondria] => isovaleryl-CoA [cytosol]
   Genes: DBI
   Evidence: PMID 20511713, 11859412, 16908521, 8001684

503. Uptake of Vaccenic Acid (OCT11EFATP)
   ATP [cytosol] + cis-vaccenic acid [extracellular] + CoA [cytosol] => AMP [cytosol] + PPi [cytosol] + 11-Octadecenoyl Coenzyme A [cytosol]
   Genes: SLC27A5 or SLC27A6 or SLC27A1 or SLC27A2 or SLC27A3 or SLC27A4
   Evidence: PMID 16868315, 17901542, 17495600

504. Activation of Succinate (SUCCACT)
   ATP + CoA + succinate => AMP + PPi + succinyl-CoA  (cytosol)

505. Transport of Myristoyl Carnitine into Extra Cellular Space (TDCRNe)
   tetradecenoylcarnitine(5) [cytosol] => tetradecenoylcarnitine(5) [extracellular]

506. Acylcoa Hydrolase, Cis, Cis-11, 14-Eicosadienoyl Coenzyme A (CE4843HYDc), EC 3.1.2.2
   (11Z,14Z)-eicosadienoyl-CoA + H2O => CoA + H+ + Cis,Cis-11,14-Eicosadienoic Acid  (cytosol)

507. Acylcoa Hydrolase, Cytosolic (HXCOAc), EC 3.1.2.2
   H2O + hexanoyl-CoA <=> CoA + H+ + Hexanoate (N-C6:0)  (cytosol)

508. Hydrolysis of Tetradecadienoyl Coenzyme A to Cis-5, 8-Tetradecadienoic Acid (TETDECA511ACc), EC 3.1.2.2
   H2O + Tetradecadienoyl Coenzyme A => CoA + H+ + Cia-5,8, Tetradecadienoic Acid  (cytosol)

509. Hydrolysis of Fatty Acyl Coenzyme A (14:1) (TTDCEAc)
   H2O + Tetradecenoyl Coenzyme A (N-C14:1) => (9E)-tetradecenoic acid + CoA + H+  (cytosol)
   Genes: ACOT1

510. Formation of Hexanoic Acid (CAPROICc)
   H2O + hexanoyl-CoA => CoA + H+ + hexanoic acid  (cytosol)
   Evidence: PMID 8371066

511. Formation of 5-Hydroxy-Hexanoate (5OHHEXAc)
   H+ + hexanoic acid + NADPH + O2 => H2O + NADP+ + 5-Hydroxyhexanoic Acid  (cytosol)
   Evidence: PMID 8371066

512. Formation of 7-Hydroxy-Octanoate (7OHOCTAc)
   H+ + NADPH + O2 + octanoic acid => H2O + NADP+ + 7-Hydroxy-Octanoate  (cytosol)
   Evidence: PMID 8799296, 2094705

513. Formation of Ethylmalonyl Coa (ETHMALCOAc)
   butyryl-CoA + CO2 => H+ + Ethylmalonyl Coenzyme A  (cytosol)
   Evidence: PMID 500826, 8283379, 22133302, 8725270

514. Formation of Ethylmalonic Acid (ETHMALACc)
   H2O + Ethylmalonyl Coenzyme A => CoA + H+ + Ethylmalonic Acid  (cytosol)
   Evidence: PMID 500826, 8283379, 22133302, 8725270

515. Formation of Methyl-Succinyl Coa (METHSUCCOAc), EC 1.1.1.27
   Ethylmalonyl Coenzyme A => Methyl-Succinyl Coenzyme A  (cytosol)
   Evidence: PMID 8799296, 2094705

516. Formation of Methyl-Succinate (METHSUCC)
   H2O + Methyl-Succinyl Coenzyme A => CoA + H+ + Methyl-Succinate  (cytosol)
   Evidence: PMID 8799296, 2094705

517. Dehydrogenation of Heptadecanoyl Coa (HPDECECOAm), EC 1.3.8.8
   FAD + heptadecanoyl-CoA => FADH2 + Trans-Delta-2-Heptadecanoyl Coenzyme A  (mitochondria)
   Genes: ACADL

518. Hydrolysis of Heptadecenoyl Coa (HPDECEm), EC 3.1.2.2
   H2O + Trans-Delta-2-Heptadecanoyl Coenzyme A => CoA + H+ + Trans-Delta-2-Heptadecanoic Acid  (mitochondria)
   Genes: ACOT7 or ACOT8 or ACOT13 or ACOT2
   Evidence: PMID 11755680

519. Hydrolysis of Trans, Cis, Cis-2, 11, 14-Eicosatrienoyl Coenzyme A to Trans, Cis, Cis-2, 11, 14-Eicosatrienoic Acid (EIC21114TRc), EC 3.1.2.2
   H2O + trans,cis,cis-2,11,14-eicosatrienoyl-CoA => CoA + H+ + Trans,Cis,Cis-2,11,14-Eicosatrienoic Acid  (cytosol)
   Genes: ACOT7 or ACOT13 or ACOT11 or ACOT1
   Evidence: PMID 11755680

520. Electron Transfer Flavoprotein (ETF)
   FADH2 + Electron Transfer Flavoprotein Oxidized => FAD + Electron Transfer Flavoprotein Reduced  (mitochondria)
   Genes: ETFB and ETFA
   Evidence: PMID 3170610, 7601336

521. Electron Transfer Flavoprotein-Ubiquinone Oxidoreductase (ETFQO), EC 1.5.5.1
   ubiquinone + Electron Transfer Flavoprotein Reduced => ubiquinol + Electron Transfer Flavoprotein Oxidized  (mitochondria)
   Genes: ETFDH
   Evidence: PMID 10444348, 12049629

522. Peroxisomal Acyl Coenzyme A Thioesterase (PTE4x)
   H2O + phytanoyl-CoA => CoA + H+ + Phytanate  (peroxisome)
   Genes: ACOT2
   Evidence: PMID 10944470

523. Fatty Acid Activation (C16Br), Peroxisomal (FAOXC16BRx)
   ATP + CoA + Phytanate => AMP + phytanoyl-CoA + PPi  (peroxisome)
   Genes: SLC27A2
   Evidence: PMID 11591435

Boundary reactions, extracellular, both ways: Cis,Cis-11,14-Eicosadienoic Acid.